Urea cycle in Acinetobacter baumannii AB 908 12
Subsystem of AGORA2 Acinetobacter baumannii AB 908 12, a genome-scale metabolic model of Acinetobacter baumannii AB 908 12, version 2.01. It holds 7 reactions and 9 genes.

1. N-acetylglutamate synthase, EC 2.3.1.1
   Acetyl-CoA + L-glutamate -> N-acetyl-L-glutamate(2-) + Coenzyme A + proton  (cytosol)
   Genes: 1221266.3.105_19_1.peg or 1221266.3.105_19_1.peg or 1221266.3.2007_1.peg or 1221266.3.2815_1.peg

2. Acetylornithine deacetylase, reversible, EC 3.5.1.14, 3.5.1.16
   N(2)-acetyl-L-ornithine + Water <-> Acetate + Ornithine  (cytosol)
   Genes: 1221266.3.1372_14.peg or 1221266.3.1778_10.peg or 1221266.3.1979_8.peg or 1221266.3.3120_10.peg

3. ornithine carbamoyltransferase, EC 2.1.3.3
   Carbamoyl phosphate + Ornithine <-> L-citrulline + proton + hydrogenphosphate  (cytosol)
   Genes: 1221266.3.360_21.peg

4. Ornithine Decarboxylase, EC 4.1.1.17
   proton + Ornithine -> Carbon dioxide + Putrescine  (cytosol)

5. Spermidine Synthase, EC 2.5.1.16
   S-Adenosylmethioninamine + Putrescine -> 5-Methylthioadenosine + proton + Spermidine  (cytosol)

6. N-acetyl-g-glutamyl-phosphate reductase, EC 1.2.1.38
   2-acetamido-5-oxopentanoate + Nicotinamide adenine dinucleotide phosphate + hydrogenphosphate <-> N-acetyl-L-gamma-glutamyl phosphate(3-) + proton + Nicotinamide adenine dinucleotide phosphate - reduced  (cytosol)
   Genes: 1221266.3.896.peg

7. L-Glutamate 5-Semialdehyde Dehydratase (Spontaneous)
   L-Glutamate 5-semialdehyde -> 1-Pyrroline-5-carboxylate + Water + proton  (cytosol)

Genes: 1221266.3.105_19_1.peg, 1221266.3.2007_1.peg, 1221266.3.2815_1.peg, 1221266.3.1372_14.peg, 1221266.3.1778_10.peg, 1221266.3.1979_8.peg, 1221266.3.3120_10.peg, 1221266.3.896.peg, 1221266.3.360_21.peg